Fluorobenzoate degradation in Salmonella typhimurium (strain ATCC 68169 / UK-1)
Subsystem of Path2Models BMID000000140576, a genome-scale metabolic model of Salmonella typhimurium (strain ATCC 68169 / UK-1). It holds 2 reactions and 1 gene.
The model assigns no subsystems; reactions are grouped by the KEGG pathway of their KEGG reaction, so a group may be only a fragment of its pathway. Arrows are two-way because the pipeline did not curate directions.

- H2O + 4-Fluoromuconolactone ⇌ 2 H(+) + maleylacetate + fluoride in the intracellular. 4-fluoromuconolactone lactonohydrolase (EC 3.1.1.45), encoded by STMUK_3952.
- H2O + 5-Fluoromuconolactone ⇌ 2 H(+) + maleylacetate + fluoride in the intracellular. 5-fluoromuconolactone lactonohydrolase (EC 3.1.1.45), encoded by STMUK_3952.